29382.24 (emmamglass/PATHGENN): Glycolysis / Gluconeogenesis
Organism: Staphylococcus cohnii
29 reactions and 57 genes.
The model file names no subsystems; reactions are grouped by the subsystem or pathway that their identifiers have in BiGG, VMH, KEGG or MetaCyc, so a group may be only a fragment of its pathway.
Identifiers like scoh:BZ166_00600 are KEGG genes, often of other species, which seem to stand in for this genome's matching genes.

1. Phosphoglucomutase, EC 5.4.2.2, 5.4.2.5
   Glucose-1-phosphate ⇌ D-glucose-6-phosphate  (cytosol)
   Genes: scoh:BZ166_00600 or scou:SCORR_v1c07590

2. Glucose-6-Phosphate Isomerase, EC 5.1.3.15, 5.3.1.9
   D-glucose-6-phosphate ⇌ beta-D-Glucose 6-phosphate  (cytosol)
   Genes: scoh:BZ166_00985 or swa:A284_12322 or eri:EEI45_01100

3. Glucose-6-Phosphate Isomerase, EC 5.3.1.9
   beta-D-Glucose 6-phosphate ⇌ D-fructose-6-phosphate  (cytosol)
   Genes: scoh:BZ166_00985 or swa:A284_12322 or eri:EEI45_01100

4. Glucokinase, EC 2.7.1.1, 2.7.1.2
   ATP + beta-D-Glucose ⇌ ADP + H+ + beta-D-Glucose 6-phosphate  (cytosol)
   Genes: scoh:BZ166_10640 or asf:SFBM_0287 or bcen:DM39_790 or bstg:WT74_04680 or myl:C3E77_01360 or ptx:ABW99_20025

5. ALCOHOL-DEHYDROG-RXN, EC 1.1.1.1, 1.1.1.71
   Ethanol + NAD ⇌ Acetaldehyde + NADH + H+  (cytosol)
   Genes: sca:SCA_2372 or bcr:BCAH187_A3528 or reh:H16_B1699 or reh:H16_B0517 or efi:OG1RF_10106 or btw:BF38_4662 or ssp:SSP1623

6. Aldehyde Dehydrogenase, Putative (Aldh), EC 1.2.1.3, 1.2.1.5
   H2O + NAD + Acetaldehyde ⇌ NADH + Acetate + 2 H+  (cytosol)
   Genes: scoh:BZ166_05475 or scoh:BZ166_08815 or scoh:BZ166_08295 or sld:T261_0279

7. Acetyl-Coa Synthetase, EC 6.2.1.1
   ATP + CoA + Acetate → Acetyl-CoA + PPi + AMP + H+  (cytosol)
   Genes: scoh:BZ166_09730 or scoh:BZ166_04075

8. DIHYDLIPACETRANS-RXN, EC 2.3.1.12
   Acetyl-CoA + Dihydrolipoamide ⇌ CoA + S-Acetyldihydrolipoamide  (cytosol)
   Genes: sxo:SXYL_01840

9. 2-(alpha-Hydroxyethyl)thiamine diphosphate:lipoamide, EC 1.2.4.1
   Lipoamide + 2-Hydroxyethyl-ThPP ⇌ TPP + S-Acetyldihydrolipoamide  (cytosol)
   Genes: scoh:BZ166_00415 or scoh:BZ166_00410

10. pyruvate dehydrogenase E1 component alpha subunit, EC 1.2.4.1, 2.2.1.6, 4.1.1.1
   Pyruvate + TPP + H+ → CO2 + 2-Hydroxyethyl-ThPP  (cytosol)
   Genes: snl:BJD96_04575 or scoh:BZ166_00415 or scoh:BZ166_00410 or scoh:BZ166_08615

11. pyruvate synthase, EC 1.2.7.-, 1.2.7.1
   2 Oxidizedferredoxin + CoA + Pyruvate ⇌ 2 Reducedferredoxin + CO2 + Acetyl-CoA + H+  (cytosol)
   Genes: snl:BJD96_08205 or scoh:BZ166_11860

12. (S)-Lactate:NAD+ oxidoreductase, EC 1.1.1.27
   L-Lactate + NAD ⇌ NADH + Pyruvate + H+  (cytosol)
   Genes: scoh:BZ166_05870 or snl:BJD96_05570

13. ATP:pyruvate 2-O-phosphotransferase, EC 2.7.1.40
   ADP + Phosphoenolpyruvate + H+ ⇌ ATP + Pyruvate  (cytosol)
   Genes: scoh:BZ166_09920

14. ATP:alpha-D-glucose 6-phosphotransferase, EC 2.7.1.1, 2.7.1.2
   ATP + ALPHA-D-GLUCOSE ⇌ ADP + H+ + 6-O-phosphonato-alpha-D-glucopyranose  (cytosol)
   Genes: scoh:BZ166_10640 or asf:SFBM_0287 or bcen:DM39_790 or bstg:WT74_04680 or myl:C3E77_01360 or ptx:ABW99_20025

15. RXN-6182, EC 5.3.1.9
   6-O-phosphonato-alpha-D-glucopyranose ⇌ 6-O-phosphonato-beta-D-fructofuranose  (cytosol)
   Genes: scoh:BZ166_00985 or swa:A284_12322 or eri:EEI45_01100

16. 6-phosphofructokinase, EC 2.7.1.11
   ATP + 6-O-phosphonato-beta-D-fructofuranose ⇌ 1,6-di-O-phosphonato-beta-D-fructofuranose + ADP + H+  (cytosol)
   Genes: scoh:BZ166_09915

17. 1,6-Diphosphofructose aldolase, EC 4.1.2.13
   1,6-di-O-phosphonato-beta-D-fructofuranose ⇌ Glycerone-phosphate + Glyceraldehyde3-phosphate  (cytosol)
   Genes: scoh:BZ166_08280 or scoh:BZ166_05625

18. Triosephosphate Isomerase, EC 5.3.1.1
   Glyceraldehyde3-phosphate ⇌ Glycerone-phosphate  (cytosol)
   Genes: scoh:BZ166_01520

19. 3-phosphoglyceraldehyde dehydrogenase, EC 1.2.1.12, 1.2.1.59
   NAD + Phosphate + Glyceraldehyde3-phosphate ⇌ NADH + H+ + 1,3-Bisphospho-D-glycerate  (cytosol)
   Genes: scoh:BZ166_01530 or scoh:BZ166_09965

20. 3-PGK, EC 2.7.2.3
   ATP + 3-Phosphoglycerate ⇌ ADP + 1,3-Bisphospho-D-glycerate  (cytosol)
   Genes: scoh:BZ166_01525

21. D-fructose 1,6-diphosphatase, EC 3.1.3.11
   H2O + 1,6-di-O-phosphonato-beta-D-fructofuranose ⇌ Phosphate + 6-O-phosphonato-beta-D-fructofuranose  (cytosol)
   Genes: scoh:BZ166_06520

22. Protein-N(pai)-phosphohistidine:sugar N(pai)-phosphotransferase, EC 2.7.1.69
   Protein N-pros-phosphohistidine + ALPHA-D-GLUCOSE ⇌ Protein histidine + 6-O-phosphonato-alpha-D-glucopyranose  (cytosol)
   Genes: snl:BJD96_00775 or scoh:BZ166_11180 or snl:BJD96_01590

23. Protein-N(pai)-phosphohistidine:sugar N(pai)-phosphotransferase, EC 2.7.1.69
   Salicin + Protein N-pros-phosphohistidine ⇌ Salicin-6P + Protein histidine  (cytosol)
   Genes: scoh:BZ166_11180

24. Protein-N(pai)-phosphohistidine:sugar N(pai)-phosphotransferase, EC 2.7.1.69
   Ursin + Protein N-pros-phosphohistidine ⇌ Arbutin-6P + Protein histidine  (cytosol)
   Genes: scoh:BZ166_11180

25. 2-Phospho-D-glycerate 2,3-phosphomutase, EC 5.4.2.1, 5.4.2.11, 5.4.2.12
   3-Phosphoglycerate ⇌ 2-Phospho-D-glycerate  (cytosol)
   Genes: scoh:BZ166_06925 or pdh:B9T62_20125 or snl:BJD96_10960 or scoh:BZ166_03805

26. 14-3-2-protein, EC 4.2.1.11
   2-Phospho-D-glycerate ⇌ Phosphoenolpyruvate + H2O  (cytosol)
   Genes: scoh:BZ166_01510

27. ATP:oxaloacetate carboxy-lyase (transphosphorylating), EC 4.1.1.49
   ATP + Oxaloacetate ⇌ ADP + CO2 + Phosphoenolpyruvate  (cytosol)
   Genes: scoh:BZ166_09480

28. Aldose 1-epimerase, EC 5.1.3.3
   D-Glucose ⇌ beta-D-Glucose  (cytosol)
   Genes: scoh:BZ166_07270

29. Enzyme N6-(Dihydrolipoyl)Lysine:Nad+ Oxidoreductase; Dihydrolipoyl Dehydrogenase, EC 1.8.1.4
   NAD + Dihydrolipoamide-E ⇌ Enzyme N6-(lipoyl)lysine + NADH + H+  (cytosol)
   Genes: snl:BJD96_06760 or tte:TTE1674 or scoh:BZ166_00400 or grc:GI584_10235 or pin:Ping_2779

Genes: scoh:BZ166_00600, scou:SCORR_v1c07590, sca:SCA_2372, bcr:BCAH187_A3528, reh:H16_B1699, reh:H16_B0517, efi:OG1RF_10106, btw:BF38_4662, ssp:SSP1623, scoh:BZ166_00985, swa:A284_12322, eri:EEI45_01100, scoh:BZ166_09730, scoh:BZ166_04075, scoh:BZ166_05870, snl:BJD96_05570, scoh:BZ166_10640, asf:SFBM_0287, bcen:DM39_790, bstg:WT74_04680, myl:C3E77_01360, ptx:ABW99_20025, scoh:BZ166_06925, pdh:B9T62_20125, snl:BJD96_10960, scoh:BZ166_03805, scoh:BZ166_05475, scoh:BZ166_08815, scoh:BZ166_08295, sld:T261_0279, scoh:BZ166_01510, snl:BJD96_04575, scoh:BZ166_00415, scoh:BZ166_00410, scoh:BZ166_08615, scoh:BZ166_07270, scoh:BZ166_01520, scoh:BZ166_09915, snl:BJD96_06760, tte:TTE1674, scoh:BZ166_00400, grc:GI584_10235, pin:Ping_2779, snl:BJD96_00775, scoh:BZ166_11180, snl:BJD96_01590, scoh:BZ166_09920, scoh:BZ166_08280, scoh:BZ166_05625, scoh:BZ166_01530, scoh:BZ166_09965, scoh:BZ166_01525, sxo:SXYL_01840, scoh:BZ166_06520, snl:BJD96_08205, scoh:BZ166_11860, scoh:BZ166_09480